# Riboflavin metabolism - Herbaspirillum seropedicae Z67
KEGG pathway hsz00740
Organism: Herbaspirillum seropedicae Z67 (Prokaryotes > Bacteria > Betaproteobacteria > Herbaspirillum)
Projected from a reference pathway through KEGG orthologs, so not all of it need apply to this organism.
Class: Metabolism > Metabolism of cofactors and vitamins

Riboflavin biosynthesis, plants and bacteria, GTP => riboflavin/FMN/FAD (module M00125, complete in this genome):
1. GTP => 2,5-Diamino-6-(5-phospho-D-ribosylamino)pyrimidin-4(3H)-one. GTP + 4 H2O <=> Formate + 2,5-Diamino-6-(5-phospho-D-ribosylamino)pyrimidin-4(3H)-one + 2 Orthophosphate (R00425, EC 3.5.4.25). Catalysed by GTP cyclohydrolase II: ACP92_23830; 3,4-dihydroxy 2-butanone 4-phosphate synthase / GTP cyclohydrolase II: ACP92_17880.
2. 2,5-Diamino-6-(5-phospho-D-ribosylamino)pyrimidin-4(3H)-one => 5-Amino-6-(5'-phosphoribosylamino)uracil. 2,5-Diamino-6-(5-phospho-D-ribosylamino)pyrimidin-4(3H)-one + H2O <=> 5-Amino-6-(5'-phosphoribosylamino)uracil + Ammonia (R03459, EC 3.5.4.26). Catalysed by diaminohydroxyphosphoribosylaminopyrimidine deaminase / 5-amino-6-(5-phosphoribosylamino)uracil reductase: ACP92_18215.
3. 5-Amino-6-(5'-phosphoribosylamino)uracil => 5-Amino-6-(5'-phospho-D-ribitylamino)uracil. 5-Amino-6-(5'-phospho-D-ribitylamino)uracil + NADP+ <=> 5-Amino-6-(5'-phosphoribosylamino)uracil + NADPH + H+ (R03458, EC 1.1.1.193). Catalysed by diaminohydroxyphosphoribosylaminopyrimidine deaminase / 5-amino-6-(5-phosphoribosylamino)uracil reductase: ACP92_18215.
4. 5-Amino-6-(5'-phospho-D-ribitylamino)uracil => 5-Amino-6-(1-D-ribitylamino)uracil. 5-Amino-6-(5'-phospho-D-ribitylamino)uracil + H2O <=> 5-Amino-6-(1-D-ribitylamino)uracil + Orthophosphate (R07280, EC 3.1.3.104). Catalysed by FMN hydrolase / 5-amino-6-(5-phospho-D-ribitylamino)uracil phosphatase: ACP92_03050.
5. New starting compound: D-Ribulose 5-phosphate => L-3,4-Dihydroxybutan-2-one 4-phosphate. D-Ribulose 5-phosphate <=> L-3,4-Dihydroxybutan-2-one 4-phosphate + Formate (R07281, EC 4.1.99.12). Catalysed by 3,4-dihydroxy 2-butanone 4-phosphate synthase / GTP cyclohydrolase II: ACP92_17880.
6. 5-Amino-6-(1-D-ribitylamino)uracil + L-3,4-Dihydroxybutan-2-one 4-phosphate => 6,7-Dimethyl-8-(D-ribityl)lumazine. 5-Amino-6-(1-D-ribitylamino)uracil + L-3,4-Dihydroxybutan-2-one 4-phosphate <=> 6,7-Dimethyl-8-(D-ribityl)lumazine + 2 H2O + Orthophosphate (R04457, EC 2.5.1.78). Catalysed by 6,7-dimethyl-8-ribityllumazine synthase: ACP92_09810, ACP92_17875.
7. 6,7-Dimethyl-8-(D-ribityl)lumazine => Riboflavin. 2 6,7-Dimethyl-8-(D-ribityl)lumazine <=> Riboflavin + 5-Amino-6-(1-D-ribitylamino)uracil (R00066, EC 2.5.1.9). Catalysed by riboflavin synthase: ACP92_18220.
8. Riboflavin => FMN. ATP + Riboflavin <=> ADP + FMN (R00549, EC 2.7.1.26). Catalysed by riboflavin kinase / FMN adenylyltransferase: ACP92_07050.
9. FMN => FAD. ATP + FMN <=> Diphosphate + FAD (R00161, EC 2.7.7.2). Catalysed by riboflavin kinase / FMN adenylyltransferase: ACP92_07050.

Further reactions:
  FMN => Riboflavin. FMN + H2O <=> Riboflavin + Orthophosphate (R00548, EC 3.1.3.102). Catalysed by FMN hydrolase / 5-amino-6-(5-phospho-D-ribitylamino)uracil phosphatase: ACP92_03050.
  FMN => Reduced FMN. Reduced FMN + NAD+ <=> FMN + NADH + H+ (R05705, EC 1.5.1.36). Catalysed by flavin reductase (NADH): ACP92_06700, ACP92_07435.
  Reduced FMN => Dimethylbenzimidazole. Reduced FMN + Oxygen <=> Dimethylbenzimidazole + D-Erythrose 4-phosphate + H2O (R09083, EC 1.13.11.79). Catalysed by 5,6-dimethylbenzimidazole synthase: ACP92_13245.
  Dimethylallyl phosphate + Reduced FMN => Prenylated FMNH2. Dimethylallyl phosphate + Reduced FMN <=> Prenylated FMNH2 + Orthophosphate (R11225, EC 2.5.1.129). Catalysed by flavin prenyltransferase: ACP92_19850.
  FMN => Reduced FMN. Reduced FMN + NADP+ <=> FMN + NADPH + H+ (R05706, EC 1.5.1.38). Catalysed by FMN reductase: ACP92_04760, ACP92_08180.
  Riboflavin => Reduced riboflavin. Reduced riboflavin + NAD+ <=> Riboflavin + NADH + H+ (R09750, EC 1.5.1.36). Catalysed by flavin reductase (NADH): ACP92_06700, ACP92_07435.
  FAD => FADH2. FADH2 + NAD+ <=> FAD + NADH + H+ (R09748, EC 1.5.1.36). Catalysed by flavin reductase (NADH): ACP92_06700, ACP92_07435.
  Dimethylallyl diphosphate => Dimethylallyl phosphate. Dimethylallyl diphosphate + H2O <=> Dimethylallyl phosphate + Orthophosphate (R12896, EC 3.6.1.-). Catalysed by ADP-ribose diphosphatase: ACP92_08885.

Modules complete in this genome:
  Riboflavin biosynthesis, plants and bacteria, GTP => riboflavin/FMN/FAD (M00125)
